One subsystem of Gut microbiome atlas model msp_0720, a genome-scale metabolic model of [Clostridium] sp. CAG:1024 (metagenomic species pangenome msp_0720): 21 reactions.
The model file names no subsystems; reactions are grouped by the subsystem or pathway that their identifiers have in BiGG, VMH, KEGG or MetaCyc, so a group may be only a fragment of its pathway.

reaction | equation | compartment | EC | gene rule | PMID
Acetate:CoA ligase (AMP-forming) | ATP + CoA + Acetate + H+ → PPi + AMP + Acetyl-CoA | cytosol | 6.2.1.1 | - | -
acetyl-CoA:enzyme N6-(dihydrolipoyl)lysine S-acetyltransferase | Acetyl-CoA + Dihydrolipoamide ⇌ CoA + S-Acetyldihydrolipoamide | cytosol | 2.3.1.12 | - | -
ATP:oxaloacetate carboxy-lyase (transphosphorylating) | ATP + Oxaloacetate + H+ → ADP + CO2 + Phosphoenolpyruvate | cytosol | 4.1.1.49 | - | -
2-Phospho-D-glycerate hydro-lyase | 2-Phospho-D-glycerate ⇌ H2O + Phosphoenolpyruvate | cytosol | 4.2.1.11 | - | -
Ethanol:NAD+ oxidoreductase | NAD + Ethanol ⇌ NADH + H+ + Acetaldehyde | cytosol | 1.1.1.1, 1.1.1.71 | - | -
alpha-D-Glucose 1-phosphate 1,6-phosphomutase | Glucose-1-phosphate ⇌ D-glucose-6-phosphate | cytosol | 5.4.2.2, 5.4.2.5 | - | -
alpha-D-Glucose 6-phosphate ketol-isomerase | D-glucose-6-phosphate ⇌ beta-D-Glucose 6-phosphate | cytosol | 5.1.3.15, 5.3.1.9 | - | -
beta-D-Glucose 6-phosphate ketol-isomerase | beta-D-Glucose 6-phosphate ⇌ D-fructose-6-phosphate | cytosol | 5.3.1.9 | - | -
D-Glyceraldehyde-3-phosphate ketol-isomerase | Glyceraldehyde3-phosphate ⇌ Glycerone-phosphate | cytosol | 5.3.1.1 | - | -
D-glyceraldehyde 3-phosphate:NADP+ oxidoreductase | H2O + NADP + Glyceraldehyde3-phosphate → NADPH + 2 H+ + 3-Phosphoglycerate | cytosol | 1.2.1.9 | - | -
2-Phospho-D-glycerate 2,3-phosphomutase | 2-Phospho-D-glycerate ⇌ 3-Phosphoglycerate | cytosol | 5.4.2.1, 5.4.2.4 | - | -
D-Glyceraldehyde-3-phosphate:NAD+ oxidoreductase(phosphorylating) | NAD + Phosphate + Glyceraldehyde3-phosphate ⇌ NADH + 1,3-Bisphospho-D-glycerate | cytosol | 1.2.1.12, 1.2.1.13, 1.2.1.59 | - | -
D-Glyceraldehyde-3-phosphate:NADP+ oxidoreductase(phosphorylating) | NADP + Phosphate + Glyceraldehyde3-phosphate ⇌ NADPH + 1,3-Bisphospho-D-glycerate | cytosol | 1.2.1.12, 1.2.1.13, 1.2.1.59 | - | -
ATP:3-phospho-D-glycerate 1-phosphotransferase | ADP + 1,3-Bisphospho-D-glycerate → ATP + H+ + 3-Phosphoglycerate | cytosol | 2.7.2.3 | - | -
alpha-D-Glucose 1-epimerase | D-Glucose ⇌ beta-D-Glucose | cytosol | 5.1.3.3 | - | -
ATP:D-glucose 6-phosphotransferase | ATP + beta-D-Glucose → ADP + beta-D-Glucose 6-phosphate | cytosol | 2.7.1.1, 2.7.1.2 | - | -
Arbutin 6-phosphate glucohydrolase | H2O + Arbutin-6P → Quinol + beta-D-Glucose 6-phosphate | cytosol | 3.2.1.86 | - | -
Salicin 6-phosphate glucohydrolase | H2O + Salicin-6P → beta-D-Glucose 6-phosphate + Saligenin | cytosol | 3.2.1.86 | - | -
pyruvate:ferredoxin 2-oxidoreductase (CoA-acetylating) | CoA + Pyruvate + 2 Oxidizedferredoxin → CO2 + Acetyl-CoA + 2 H+ + 2 Reducedferredoxin | cytosol | 1.2.7.1 | - | -
pyruvate:thiamin diphosphate acetaldehydetransferase | Pyruvate + TPP + H+ → CO2 + 2-Hydroxyethyl-ThPP | cytosol | 1.2.4.1, 2.2.1.6, 4.1.1.1 | - | -
2-(alpha-Hydroxyethyl)thiamine diphosphate:lipoamide | Lipoamide + 2-Hydroxyethyl-ThPP → TPP + S-Acetyldihydrolipoamide | cytosol | 1.2.4.1 | - | -

Subsystem: Glycolysis / Gluconeogenesis